Pseudomonas putida KT2440 (jmcamza/biotech-strains-gems): Alternate Carbon Metabolism
Organism: Pseudomonas putida KT2440
81 reactions and 83 genes.
The model file names no subsystems; reactions are grouped by the subsystem or pathway that their identifiers have in BiGG, VMH, KEGG or MetaCyc, so a group may be only a fragment of its pathway.

1. 2-dehydro-D-gluconate reductase (NADH) (2DGLCNRx)
   H+ + NADH + 2-Dehydro-D-gluconate → D-Gluconate + NAD+  (cytosol)
   Genes: NP_744678.1 or NP_746432.1

2. 5-dehydro-D-gluconate reductase (5DGLCNR), EC 1.1.1.69
   5-Dehydro-D-gluconate + H+ + NADPH ⇌ D-Gluconate + NADP+  (cytosol)
   Genes: NP_744103.1 or NP_744651.1

3. Gluconokinase (GNK), EC 2.7.1.12
   ATP + D-Gluconate → 6-Phospho-D-gluconate + ADP + H+  (cytosol)
   Genes: NP_745554.1

4. 2-dehydro-D-gluconate reductase (NADPH) (2DGLCNRy), EC 1.1.1.215
   H+ + NADPH + 2-Dehydro-D-gluconate → D-Gluconate + NADP+  (cytosol)
   Genes: NP_744678.1 or NP_746432.1

5. Arabinose-5-phosphate isomerase (A5PISO), EC 5.3.1.13
   D-Ribulose 5-phosphate ⇌ D-Arabinose 5-phosphate  (cytosol)
   Genes: NP_743118.1 or NP_743961.1

6. N-acetylmuramate 6-phosphate hydrolase (ACM6PH), EC 4.2.1.126
   N-acetylmuramate 6-phosphate + H2O → N-Acetyl-D-glucosamine 6-phosphate + D-Lactate  (cytosol)

7. Alcohol dehydrogenase (methanol) (ALCD1), EC 1.1.1.244
   Methanol + NAD+ ⇌ Formaldehyde + H+ + NADH  (cytosol)
   Genes: NP_744826.1

8. Alcohol dehydrogenase (glycerol) (ALCD19), EC 1.1.1.72
   D-Glyceraldehyde + H+ + NADH ⇌ Glycerol + NAD+  (cytosol)
   Genes: NP_743773.1 or NP_744947.1

9. Glycerol kinase (GLYK), EC 2.7.1.30
   ATP + Glycerol → ADP + Glycerol 3-phosphate + H+  (cytosol)
   Genes: NP_743236.1

10. Glycerol-3-phosphate dehydrogenase (NADP) (G3PD2), EC 1.1.1.94
   Glycerol 3-phosphate + NADP+ ⇌ Dihydroxyacetone phosphate + H+ + NADPH  (cytosol)
   Genes: NP_746286.1

11. Alcohol dehydrogenase (butanol) (ALCD4), EC 1.1.1, 1.1.1.-
   NAD+ + Butanol ⇌ Butanal + H+ + NADH  (cytosol)
   Genes: NP_744826.1 or NP_744947.1

12. Aldehyde dehydrogenase (butanal, NAD) (ALDD4)
   Butanal + H2O + NAD+ → Butyrate (n-C4:0) + 2 H+ + NADH  (cytosol)
   Genes: NP_745782.1

13. Aldehyde dehydrogenase (phenylacetaldehyde, NAD) (ALDD19xr), EC 1.2.1.5
   H2O + NAD+ + Phenylacetaldehyde ⇌ 2 H+ + NADH + Phenylacetic acid  (cytosol)
   Genes: NP_744100.1

14. Phenylacetate-CoA ligase (PACCOAL), EC 6.2.1.30
   ATP + CoA + Phenylacetic acid → AMP + Phenylacetyl-CoA + Diphosphate  (cytosol)
   Genes: NP_745422.1

15. Aldehyde dehydrogenase (propanal, NADP) (ALDD3y)
   H2O + NADP+ + Propanal → 2 H+ + NADPH + Propionate (n-C3:0)  (cytosol)
   Genes: NP_744635.1

16. Acetate-CoA ligase (ADP-forming) (ACCOAL), EC 6.2.1.13
   ATP + CoA + Propionate (n-C3:0) → ADP + Phosphate + Propanoyl-CoA  (cytosol)
   Genes: NP_745215.1

17. 2-methylcitrate synthase (MCITS), EC 2.3.3.5
   H2O + Oxaloacetate + Propanoyl-CoA → 2-Methylcitrate + CoA + H+  (cytosol)
   Genes: NP_744484.1

18. 2-methylcitrate dehydratase (MCITD), EC 4.2.1.79
   2-Methylcitrate → Cis-2-Methylaconitate + H2O  (cytosol)
   Genes: NP_744487.1

19. 2-methylisocitrate dehydratase (MICITDr), EC 4.2.1.99
   Cis-2-Methylaconitate + H2O ⇌ Methylisocitrate  (cytosol)
   Genes: NP_744485.1

20. Methylisocitrate lyase (MCITL2), EC 4.1.3.30
   Methylisocitrate ⇌ Pyruvate + Succinate  (cytosol)
   Genes: NP_743548.1 or NP_743667.1 or NP_744483.1

21. 3-oxoacid CoA-transferase (Succinyl-CoA: 3-methylbutanoate) (OCOAT2r)
   Succinyl-CoA + 3-Methylbutanoic acid ⇌ Succinate + Isovaleryl-CoA  (cytosol)
   Genes: NP_747367.2

22. 4-methyl-2-oxopentaoate dehydrogenase (ferredoxin) (VOR1b)
   4-Methyl-2-oxopentanoate + CoA + Ferredoxin (oxidized form 4:2) ⇌ CO2 + H+ + Isovaleryl-CoA + Ferredoxin (reduced form 4:2)  (cytosol)

23. Propanoyl-CoA: succinate CoA-transferase (PPCSCT), EC 2.8.3.1
   Propanoyl-CoA + Succinate → Propionate (n-C3:0) + Succinyl-CoA  (cytosol)
   Genes: NP_742324.1

24. Allantoate amidohydrolase (ALLTAMH), EC 3.5.3.9
   Allantoate + 2 H+ + 2 H2O → CO2 + 2 Ammonium + (-)-Ureidoglycolate  (cytosol)

25. L-fucose isomerase (ARABDI), EC 5.3.1.3
   D Arabinose ⇌ D-Ribulose  (cytosol)
   Genes: NP_743783.1

26. L-arabinose isomerase (ARAI), EC 5.3.1.4
   L-Arabinose ⇌ L-Ribulose  (cytosol)

27. L-ribulokinase (L-ribulose) (RBK_L1), EC 2.7.1.16
   ATP + L-Ribulose → ADP + H+ + L-Ribulose 5-phosphate  (cytosol)

28. L-ribulose-phosphate 4-epimerase (RBP4E), EC 5.1.3.4
   L-Ribulose 5-phosphate ⇌ D-Xylulose 5-phosphate  (cytosol)
   Genes: NP_744187.1

29. Arginine deiminase (ARGDr), EC 3.5.3.6
   L-Arginine + H2O → L-Citrulline + Ammonium  (cytosol)
   Genes: NP_743162.1

30. 3,5-cyclic-nucleotide phosphodiesterase (CDGUNPD)
   H2O + Cyclic diguanosine monophosphate → H+ + 5-Phosphoguanylyl(3->5)guanosine  (cytosol)
   Genes: NP_742833.1 or NP_744134.2 or NP_744314.1 or NP_744743.1 or NP_745086.1 or NP_745462.1 or NP_745592.2 or NP_745718.1

31. 2,4-dihydroxyhept-2-ene-1,7-dioic acid aldolase (DHEDAA), EC 4.1.2.52
   2,4-Dihydroxyhept-2-enedioate → Pyruvate + Succinic semialdehyde  (cytosol)

32. D(-)-tartrate dehydratase (DTARTD), EC 4.2.1.81
   D-tartrate → H2O + Oxaloacetate  (cytosol)
   Genes: NP_744490.1

33. Formyl-CoA Transferase (FORCT), EC 2.8.3.16
   Formyl-CoA + Oxalate ⇌ Formate + Oxalyl-CoA  (cytosol)
   Genes: NP_742328.1

34. Fructose-1-phosphate kinase (FRUK), EC 2.7.1.56
   ATP + D-Fructose 1-phosphate → ADP + D-Fructose 1,6-bisphosphate + H+  (cytosol)
   Genes: NP_742955.1

35. Glucarate dehydratase (GLCRD), EC 4.2.1.40
   D-Glucarate → 5-Dehydro-4-deoxy-D-glucarate + H2O  (cytosol)
   Genes: NP_746863.1

36. 5-dehydro-4-deoxyglucarate aldolase (GLCRAL), EC 4.1.2.20
   5-Dehydro-4-deoxy-D-glucarate → 2-Hydroxy-3-oxopropanoate + Pyruvate  (cytosol)

37. Hydroxypyruvate isomerase (HPYRI), EC 5.3.1.22
   Hydroxypyruvate ⇌ 2-Hydroxy-3-oxopropanoate  (cytosol)
   Genes: NP_746414.1

38. Tartronate semialdehyde reductase (TRSARr), EC 1.1.1.60
   2-Hydroxy-3-oxopropanoate + H+ + NADH ⇌ (R)-Glycerate + NAD+  (cytosol)
   Genes: NP_743304.1 or NP_746415.1

39. 3-hydroxyadipyl-CoA dehydrogenase (NAD+) (HADPCOADH3), EC 1.1.1.35
   (3S)-3-Hydroxyadipyl-CoA + NAD+ ⇌ H+ + NADH + 3-Oxoadipyl-CoA  (cytosol)

40. Hydroxypyruvate reductase (NADH) (HPYRRx), EC 1.1.1.81
   H+ + Hydroxypyruvate + NADH → (R)-Glycerate + NAD+  (cytosol)
   Genes: NP_742923.1 or NP_743864.1 or NP_744678.1 or NP_746432.1 or NP_746698.1

41. Hydroxypyruvate reductase (NADPH) (HPYRRy), EC 1.1.1.81
   H+ + Hydroxypyruvate + NADPH → (R)-Glycerate + NADP+  (cytosol)
   Genes: NP_744678.1 or NP_746432.1 or NP_746698.1

42. B-galactosidase (LACZ), EC 3.2.1.23
   H2O + Lactose → D-Galactose + D-Glucose  (cytosol)
   Genes: NP_743562.1

43. Galactokinase (GALKr), EC 2.7.1.6
   ATP + D-Galactose ⇌ ADP + Alpha-D-Galactose 1-phosphate + H+  (cytosol)

44. UDPglucose--hexose-1-phosphate uridylyltransferase (UGLT), EC 2.7.7.12
   Alpha-D-Galactose 1-phosphate + UDPglucose ⇌ D-Glucose 1-phosphate + UDPgalactose  (cytosol)

45. Phosphoglucomutase (PGMT), EC 5.4.2.5
   D-Glucose 1-phosphate ⇌ D-Glucose 6-phosphate  (cytosol)
   Genes: NP_743933.1 or NP_745715.1

46. UDPglucose 4-epimerase (UDPG4E), EC 5.1.3.2
   UDPglucose ⇌ UDPgalactose  (cytosol)
   Genes: NP_742665.1 or NP_743958.1 or NP_745273.1 or NP_745350.1

47. B-galactosidase (LACZpp), EC 3.2.1.23
   H2O + Lactose → D-Galactose + D-Glucose  (periplasm)
   Genes: NP_743562.1

48. Lactaldehyde dehydrogenase (LCADi), EC 1.2.1.22
   H2O + L-Lactaldehyde + NAD+ → 2 H+ + L-Lactate + NADH  (cytosol)
   Genes: NP_745782.1

49. Lacaldehyde reductase (S-propane-1,2-diol forming) (LCARS), EC 1.1.1.77
   H+ + L-Lactaldehyde + NADH ⇌ (S)-Propane-1,2-diol + NAD+  (cytosol)
   Genes: NP_744199.1

50. 2-oxopent-4-enoate hydratase (OP4ENH), EC 4.2.1.80
   H2O + 2-Oxopent-4-enoate → 4-Hydroxy-2-oxopentanoate  (cytosol)
   Genes: NP_744796.1

51. 4-hydroxy-2-oxopentanoate aldolase (HOPNTAL), EC 4.1.3.39
   4-Hydroxy-2-oxopentanoate → Acetaldehyde + Pyruvate  (cytosol)
   Genes: NP_743947.1

52. Aldehyde dehydrogenase (acetaldehyde, NAD) (ALDD2x), EC 1.2.1.5
   Acetaldehyde + H2O + NAD+ → Acetate + 2 H+ + NADH  (cytosol)
   Genes: NP_742708.1 or NP_744100.1 or NP_744733.2 or NP_744824.1 or NP_744838.1 or NP_745581.1 or NP_745601.1 or NP_745782.1 or NP_747359.1

53. Aldehyde dehydrogenase (acetaldehyde, NADP) (ALDD2y), EC 1.2.1.5
   Acetaldehyde + H2O + NADP+ → Acetate + 2 H+ + NADPH  (cytosol)
   Genes: NP_744635.1 or NP_747473.1

54. Phosphoglycolate phosphatase (PGLYCP), EC 3.1.3.18
   2-Phosphoglycolate + H2O → Glycolate + Phosphate  (cytosol)
   Genes: NP_742264.1 or NP_742582.1 or NP_744061.1

55. Phosphomannomutase (PMANM), EC 5.4.2.8
   D-Mannose 1-phosphate ⇌ D-Mannose 6-phosphate  (cytosol)
   Genes: NP_747389.1

56. Mannose-6-phosphate isomerase (MAN6PI), EC 5.3.1.8
   D-Mannose 6-phosphate ⇌ D-Fructose 6-phosphate  (cytosol)
   Genes: NP_742887.1

57. Phosphopentomutase (PPM), EC 5.4.2, 5.4.2.2, 5.4.2.7
   Alpha-D-Ribose 1-phosphate ⇌ Alpha-D-Ribose 5-phosphate  (cytosol)
   Genes: NP_743933.1

58. Phosphopentomutase 2 (deoxyribose) (PPM2), EC 5.4.2.7
   2-Deoxy-D-ribose 1-phosphate ⇌ 2-Deoxy-D-ribose 5-phosphate  (cytosol)

59. Deoxyribose-phosphate aldolase (DRPA), EC 4.1.2.4
   2-Deoxy-D-ribose 5-phosphate → Acetaldehyde + Glyceraldehyde 3-phosphate  (cytosol)

60. Ribose 1-phosphokinase (R1PK)
   ATP + Alpha-D-Ribose 1-phosphate → ADP + H+ + D-Ribose 1,5-bisphosphate  (cytosol)

61. Ribose-1,5-bisphosphokinase (R15BPK), EC 2.7.4.23
   ATP + D-Ribose 1,5-bisphosphate → ADP + 5-Phospho-alpha-D-ribose 1-diphosphate  (cytosol)
   Genes: NP_746580.1

62. Ribokinase (RBK), EC 2.7.1.15
   ATP + D-Ribose → ADP + H+ + Alpha-D-Ribose 5-phosphate  (cytosol)
   Genes: NP_744606.1

63. Taurine dioxygenase (TAUDO), EC 1.14.11.17
   2-Oxoglutarate + O2 + Taurine → Aminoacetaldehyde + CO2 + H+ + Sulfite + Succinate  (cytosol)
   Genes: NP_742338.1 or NP_742398.1 or NP_746577.1

64. Trehalose-6-phosphate hydrolase (TRE6PH), EC 3.2.1.93
   H2O + Alpha,alpha'-Trehalose 6-phosphate → D-Glucose 6-phosphate + D-Glucose  (cytosol)
   Genes: NP_746186.1

65. Amylomaltase (maltotriose) (AMALT1), EC 2.4.1.25
   Maltose + Maltotriose → D-Glucose + Maltotetraose  (cytosol)
   Genes: NP_746178.1

66. Amylomaltase (maltotetraose) (AMALT2), EC 2.4.1.25
   Maltose + Maltotetraose → D-Glucose + Maltopentaose  (cytosol)
   Genes: NP_746178.1

67. Amylomaltase (maltopentaose) (AMALT3), EC 2.4.1.25
   Maltose + Maltopentaose → D-Glucose + Maltohexaose  (cytosol)
   Genes: NP_746178.1

68. Amylomaltase (maltohexaose) (AMALT4), EC 2.4.1.25
   Maltose + Maltohexaose → D-Glucose + Maltoheptaose  (cytosol)
   Genes: NP_746178.1

69. Maltooligosyltrehalose synthase (maltoheptaose) (MOTS4)
   Maltoheptaose → Maltopentaosyltrehalose  (cytosol)
   Genes: NP_746179.1

70. Maltooligosyltrehalose trehalohydrolase (maltopentaosyltrehalose) (MOTH4)
   H2O + Maltopentaosyltrehalose → Maltopentaose + Trehalose  (cytosol)
   Genes: NP_746177.1

71. Maltooligosyltrehalose synthase (maltopentaose) (MOTS2)
   Maltopentaose → Maltotriosyltrehalose  (cytosol)
   Genes: NP_746179.1

72. Maltooligosyltrehalose trehalohydrolase (maltotriosyltrehalose) (MOTH2)
   H2O + Maltotriosyltrehalose → Maltotriose + Trehalose  (cytosol)
   Genes: NP_746177.1

73. Maltose trehalose isomerase (MTI), EC 5.4.99.16
   Trehalose ⇌ Maltose  (cytosol)
   Genes: NP_746185.1

74. Maltooligosyltrehalose synthase (maltohexaose) (MOTS3)
   Maltohexaose → Maltotetraosyltrehalose  (cytosol)
   Genes: NP_746179.1

75. Maltooligosyltrehalose trehalohydrolase (maltotetraosyltrehalose) (MOTH3)
   H2O + Maltotetraosyltrehalose → Maltotetraose + Trehalose  (cytosol)
   Genes: NP_746177.1

76. Maltooligosyltrehalose synthase (maltotetraose) (MOTS1)
   Maltotetraose → Maltosyltrehalose  (cytosol)
   Genes: NP_746179.1

77. Maltooligosyltrehalose trehalohydrolase (maltosyltrehalose) (MOTH1)
   H2O + Maltosyltrehalose → Maltose + Trehalose  (cytosol)
   Genes: NP_746177.1

78. Gamma-glutamyl-gamma aminobutyric acid dehydrogenase (GGGABADr), EC 1.2.1.-
   Gamma-glutamyl-gamma-butyraldehyde + H2O + NADP+ ⇌ Gamma-glutamyl-gamma aminobutyric acid + 2 H+ + NADPH  (cytosol)
   Genes: NP_744100.1 or NP_745782.1

79. Gamma-glutamyl-gamma-aminobutyric acid hydrolase (GGGABAH), EC 3.5.1.94
   Gamma-glutamyl-gamma aminobutyric acid + H2O → 4-Aminobutanoate + L-Glutamate  (cytosol)
   Genes: NP_747399.1

80. Gamma glutamyl putrescine synthase (GGPTRCS), EC 6.3.1.11
   ATP + L-Glutamate + Putrescine → ADP + Gamma-glutamyl-putrescine + H+ + Phosphate  (cytosol)
   Genes: NP_746513.1 or NP_747400.1

81. Gamma glutamyl putrescine oxidase (GGPTRCO)
   Gamma-glutamyl-putrescine + H2O + O2 → Gamma-glutamyl-gamma-butyraldehyde + Hydrogen peroxide + Ammonium  (cytosol)
   Genes: NP_744596.1

Genes: NP_744678.1, NP_746432.1, NP_744103.1, NP_744651.1, NP_743118.1, NP_743961.1, NP_745215.1, NP_744826.1, NP_743773.1, NP_744947.1, NP_744100.1, NP_742708.1, NP_744733.2, NP_744824.1, NP_744838.1, NP_745581.1, NP_745601.1, NP_745782.1, NP_747359.1, NP_744635.1, NP_747473.1, NP_746178.1, NP_743783.1, NP_743162.1, NP_742833.1, NP_744134.2, NP_744314.1, NP_744743.1, NP_745086.1, NP_745462.1, NP_745592.2, NP_745718.1, NP_744490.1, NP_742328.1, NP_742955.1, NP_746286.1, NP_747399.1, NP_744596.1, NP_746513.1, NP_747400.1, NP_746863.1, NP_743236.1, NP_745554.1, NP_743947.1, NP_746414.1, NP_742923.1, NP_743864.1, NP_746698.1, NP_743562.1, NP_744199.1, NP_742887.1, NP_744487.1, NP_743548.1, NP_743667.1, NP_744483.1, NP_744484.1, NP_744485.1, NP_746177.1, NP_746179.1, NP_746185.1, NP_747367.2, NP_744796.1, NP_745422.1, NP_742264.1, NP_742582.1, NP_744061.1, NP_743933.1, NP_745715.1, NP_747389.1, NP_742324.1, NP_746580.1, NP_744606.1, NP_744187.1, NP_742338.1, NP_742398.1, NP_746577.1, NP_746186.1, NP_743304.1, NP_746415.1, NP_742665.1, NP_743958.1, NP_745273.1, NP_745350.1